One subsystem of output_orthofinder_from_LF82 (PaulineGHG/aucomana), a genome-scale metabolic model of an organism or community that the file does not name: 9 reactions and 12 genes.

1. enolase
   2-phospho-D-glycerate <=> H2O + phosphoenolpyruvate  (cytosol)
   Genes: ECIAI1_2887

2. Pyruvate kinase II
   H+ + phosphoenolpyruvate + ADP => pyruvate + ATP  (cytosol)
   Genes: (ECIAI1_1927) or (ECIAI1_1728)

3. phosphoglycerate mutase gpmB
   2-phospho-D-glycerate <=> 3-phospho-D-glycerate  (cytosol)
   Genes: ECIAI1_4620

4. Transketolase 1
   D-sedoheptulose 7-phosphate + D-glyceraldehyde 3-phosphate <=> D-ribose 5-phosphate + D-xylulose 5-phosphate  (cytosol)
   Genes: (ECIAI1_3060) or (ECIAI1_2513)

5. ribose-5-phosphate isomerase A
   D-ribose 5-phosphate <=> D-ribulose 5-phosphate  (cytosol)
   Genes: (ECIAI1_3034) or (ECIAI1_4320)

6. phosphoribulokinase
   D-ribulose 5-phosphate + ATP <=> H+ + D-ribulose-1,5-bisphosphate + ADP  (cytosol)
   Genes: ECIAI1_3493

7. ribulose-phosphate 3-epimerase
   D-ribulose 5-phosphate <=> D-xylulose 5-phosphate  (cytosol)
   Genes: ECIAI1_3524

8. Transketolase 2
   D-erythrose 4-phosphate + D-xylulose 5-phosphate <=> β-D-fructofuranose 6-phosphate + D-glyceraldehyde 3-phosphate  (cytosol)
   Genes: ECIAI1_2513

9. Transaldolase B
   D-sedoheptulose 7-phosphate + D-glyceraldehyde 3-phosphate <=> β-D-fructofuranose 6-phosphate + D-erythrose 4-phosphate  (cytosol)
   Genes: (ECIAI1_0009) or (ECIAI1_2512)

Subsystem: Rubisco shunt